One subsystem of blankName (saracardoso/Metabolic_Models), a genome-scale metabolic model of Homo sapiens: 8 reactions and 9 genes.

reaction | equation | compartment | EC | gene rule | PMID
Phosphatidylinositol-3,4-Bisphosphate 4-Phosphatase | H2O + phosphatidylinositol-4,5-bisphosphate ⇌ 1-phosphatidyl-1D-myo-inositol-5-phosphate + Pi | nucleus | 3.1.3.66 | - | 11756679, 7556092, 7567999, 9295334, 9356448
Phosphatidylinositol-3,4,5-Trisphosphate 3-Phosphatase | 1-phosphatidyl-1D-myo-inositol-5-phosphate + H2O → PI pool + Pi | nucleus | 3.1.3.67 | - | 7556092, 9367831 Closed in the default model.
Phospholipase D | H2O + PI pool → H+ + inositol + phosphatidate-LD-PI pool | cytosol | 3.1.4.4 | PLD2 | 3135804 Closed in the default model.
Phospholipase D | H2O + PI pool → H+ + inositol + phosphatidate-LD-PI pool | endoplasmic reticulum | 3.1.4.4 | PLD1 | 3135804 Closed in the default model.
Phosphatidylinositol-3,4-Bisphosphate 4-Phosphatase | H2O + phosphatidylinositol-4,5-bisphosphate → Pi + 1-phosphatidyl-1D-myo-inositol-5-phosphate | mitochondria | 3.1.3.66 | OXSM | 11756679, 7556092, 7567999, 9295334, 9356448 Closed in the default model.
1-Phosphatidylinositol 4-Kinase | ATP + 1-phosphatidyl-1D-myo-inositol-5-phosphate → ADP + H+ + phosphatidylinositol-4,5-bisphosphate | mitochondria | 2.7.1.67 | PI4KB or PI4KA | 10358929, 11493657, 7961848, 9211928 Closed in the default model.
1-Phosphatidylinositol-4-Phosphate 5-Kinase | ATP + phosphatidylinositol-3,5-bisphosphate → ADP + H+ + phosphatidylinositol-3,4,5-trisphosphate | endoplasmic reticulum | 2.7.1.68 | PIP4K2A or PIP4K2C or PIP4K2B | 10231032, 10358929, 11493657, 9211928 Closed in the default model.
Phosphatidylinositol-3,4,5-Trisphosphate 3-Phosphatase | H2O + phosphatidylinositol-3,4,5-trisphosphate → phosphatidylinositol-3,5-bisphosphate + Pi | endoplasmic reticulum | 3.1.3.67 | TPTE2 | 7556092 Closed in the default model.

Subsystem: Phosphatidylinositol phosphate metabolism